Chloroalkane and chloroalkene degradation in Enterococcus faecalis V583
Subsystem of 226185.9 (emmamglass/PATHGENN), a genome-scale metabolic model of Enterococcus faecalis V583. It holds 7 reactions and 9 genes.
The model file names no subsystems; reactions are grouped by the subsystem or pathway that their identifiers have in BiGG, VMH, KEGG or MetaCyc, so a group may be only a fragment of its pathway.
The model names genes by KEGG entries, such as dia:Dtpsy_1592. These are probably homologs, not this organism's own genes.

reaction | equation | compartment | EC | gene rule | PMID
rxn03669_c: cis-1,3-Dichloropropene chlorohydrolase | cis-1,3-Dichloropropene + H2O <=> H+ + Cl- + cis-3-Chloro-2-propene-1-ol | cytosol | 3.8.1.5 | dia:Dtpsy_1592 | -
rxn03596_c: 1,2-Dichloroethane halidohydrolase | Dutch liquid + H2O <=> 2-Chloroethanol + H+ + Cl- | cytosol | 3.8.1.5 | dia:Dtpsy_1592 | -
rxn03668_c: trans-1,3-Dichloropropene chlorohydrolase | trans-1,3-Dichloropropene + H2O <=> trans-3-Chloro-2-propene-1-ol + H+ + Cl- | cytosol | 3.8.1.5 | dia:Dtpsy_1592 | -
rxn14089_c: cis-3-Chloro-2-propene-1-ol:NAD+ oxidoreductase | cis-3-Chloro-2-propene-1-ol + NAD <=> cis-3-Chloroallyl aldehyde + NADH + H+ | cytosol | 1.1.1.1 | efl:EF62_1273 or btw:BF38_4662 or efa:EF0111 or efa:EF1826 | -
rxn06890_c: rxn06890 | H2O + cis-3-Chloroallyl aldehyde => cis-3-Chloroacrylic acid + 3 H+ | cytosol | 1.2.1.3 | efi:OG1RF_10198 or sld:T261_0279 | -
rxn03598_c: Chloroacetaldehyde:NAD+ oxidoreductase | 2-Chloroethanal + H2O + NAD <=> Chloroacetic acid + NADH + 2 H+ | cytosol | 1.2.1.-, 1.2.1.3 | efi:OG1RF_10198 or sld:T261_0279 | -
rxn06926_c: Reduced Ferredoxin:Acetylene Oxidoreductase (Atp-Hydrolysing) | Ethyne + H2O + ATP + H+ + Reducedferredoxin <=> Ethylene + ADP + Phosphate + Oxidizedferredoxin | cytosol | 1.18.6.1 | mig:Metig_1419 or blab:EYS05_10065 | -

Genes: efl:EF62_1273, btw:BF38_4662, efa:EF0111, efa:EF1826, dia:Dtpsy_1592, efi:OG1RF_10198, sld:T261_0279, mig:Metig_1419, blab:EYS05_10065